Lactobacillus acidophilus CIRM-BIA 442 (Tjmoutinho/Lactobacillus): Glycine, serine and threonine metabolism
Organism: Lactobacillus acidophilus
16 reactions and 18 genes.
The model file names no subsystems; reactions are grouped by the subsystem or pathway that their identifiers have in BiGG, VMH, KEGG or MetaCyc, so a group may be only a fragment of its pathway.

reaction | equation | compartment | EC | gene rule | PMID
ATP:L-aspartate 4-phosphotransferase | ATP + L-Aspartate <-> ADP + 4-Phospho-L-aspartate | cytosol | 2.7.2.4 | 1226677_._3_._peg_._1176 or 1226677_._3_._peg_._834 | -
L-Aspartate-4-semialdehyde:NADP+ oxidoreductase (phosphorylating) | NADPH + H+ + 4-Phospho-L-aspartate -> NADP + Phosphate + L-Aspartate4-semialdehyde | cytosol | 1.2.1.11 | 1226677_._3_._peg_._841 or 1226677_._3_._peg_._841 | -
L-Homoserine:NAD+ oxidoreductase | NAD + L-Homoserine <-> NADH + H+ + L-Aspartate4-semialdehyde | cytosol | 1.1.1.3 | 1226677_._3_._peg_._1174 or 1226677_._3_._peg_._1174 | -
L-Homoserine:NADP+ oxidoreductase | NADP + L-Homoserine <-> NADPH + H+ + L-Aspartate4-semialdehyde | cytosol | 1.1.1.3 | 1226677_._3_._peg_._1174 or 1226677_._3_._peg_._1174 | -
ATP:(R)-glycerate 3-phosphotransferase | ATP + Glycerate <-> ADP + H+ + 3-Phosphoglycerate | cytosol | 2.7.1.31 | 1226677_._3_._peg_._708 or 1226677_._3_._peg_._981 | -
D-Glycerate:NADP+ 2-oxidoreductase | NADP + Glycerate <-> NADPH + H+ + Hydroxypyruvate | cytosol | 1.1.1.79, 1.1.1.81 | 1226677_._3_._peg_._918 or 1226677_._3_._peg_._918 | -
D-Glycerate:NAD+ 2-oxidoreductase | NAD + Glycerate <-> NADH + H+ + Hydroxypyruvate | cytosol | 1.1.1.26, 1.1.1.29, 1.1.1.81 | 1226677_._3_._peg_._918 or 1226677_._3_._peg_._918 or 1226677_._3_._peg_._918 | -
ATP:L-homoserine O-phosphotransferase | ATP + L-Homoserine <-> ADP + H+ + O-Phospho-L-homoserine | cytosol | 2.7.1.39 | 1226677_._3_._peg_._1173 | -
O-phospho-L-homoserine phosphate-lyase (adding water;L-threonine-forming) | H2O + O-Phospho-L-homoserine -> Phosphate + L-Threonine | cytosol | 4.2.3.1, 4.2.99.2 | 1226677_._3_._peg_._1175 | -
rxn12191 | NADP + Choline <-> NADPH + H+ + Betaine aldehyde | cytosol | 1.1.1.-, 1.1.1.1 | 1226677_._3_._peg_._1083 or 1226677_._3_._peg_._471 | -
choline dehydrogenase | NAD + Choline <-> NADH + H+ + Betaine aldehyde | cytosol | 1.1.1.1 | 1226677_._3_._peg_._1083 or 1226677_._3_._peg_._471 | -
L-cystathionine cysteine-lyase (deaminating; 2-oxobutanoate-forming) | H2O + Cystathionine -> NH3 + L-Cysteine + 2-Oxobutyrate | cytosol | 4.4.1.1 | 1226677_._3_._peg_._1059 or 1226677_._3_._peg_._1060 | -
L-serine hydro-lyase (adding hydrogen sulfide, L-cysteine-forming) | L-Serine + H+ + H2S <-> H2O + L-Cysteine | cytosol | 4.2.1.22 | 1226677_._3_._peg_._1058 | -
L-serine ammonia-lyase | L-Serine -> NH3 + Pyruvate | cytosol | 4.2.1.13, 4.3.1.17, 4.3.1.19 | 1226677_._3_._peg_._1346 and 1226677_._3_._peg_._1347 | -
5,10-Methylenetetrahydrofolate:glycine hydroxymethyltransferase | H2O + Glycine + 5-10-Methylenetetrahydrofolate <-> L-Serine + Tetrahydrofolate | cytosol | 2.1.2.1 | 1226677_._3_._peg_._272 | -
S-aminomethyldihydrolipoylprotein:(6S)-tetrahydrofolate aminomethyltransferase (ammonia-forming) | Tetrahydrofolate + S-Aminomethyldihydrolipoylprotein -> NH3 + 5-10-Methylenetetrahydrofolate + Dihydrolipolprotein | cytosol | 2.1.2.10 | 1226677_._3_._peg_._1496 | -

Genes: 1226677_._3_._peg_._1346, 1226677_._3_._peg_._1347, 1226677_._3_._peg_._1176, 1226677_._3_._peg_._834, 1226677_._3_._peg_._708, 1226677_._3_._peg_._981, 1226677_._3_._peg_._272, 1226677_._3_._peg_._1174, 1226677_._3_._peg_._841, 1226677_._3_._peg_._918, 1226677_._3_._peg_._1173, 1226677_._3_._peg_._1083, 1226677_._3_._peg_._471, 1226677_._3_._peg_._1175, 1226677_._3_._peg_._1058, 1226677_._3_._peg_._1496, 1226677_._3_._peg_._1059, 1226677_._3_._peg_._1060